One subsystem of bin27_SPAdes_re-assembly_contigs.fa_assembly.RAST.mdl (vicru93/Community-scale-metabolic-modelling-in-AD), a genome-scale metabolic model of an organism or community that the file does not name: 16 reactions and 31 genes.
The model file names no subsystems; reactions are grouped by the subsystem or pathway that their identifiers have in BiGG, VMH, KEGG or MetaCyc, so a group may be only a fragment of its pathway.

reaction | equation | compartment | EC | gene rule | PMID
ATP:L-aspartate 4-phosphotransferase | ATP + L-Aspartate <=> ADP + 4-Phospho-L-aspartate | cytosol | 2.7.2.4 | bin27_SPAdes_re-assembly_contigs.fa_assembly.RAST.CDS.1473_mRNA and bin27_SPAdes_re-assembly_contigs.fa_assembly.RAST.CDS.1473 | -
L-Aspartate-4-semialdehyde:NADP+ oxidoreductase (phosphorylating) | NADPH + H+ + 4-Phospho-L-aspartate => NADP + Phosphate + L-Aspartate4-semialdehyde | cytosol | 1.2.1.11 | bin27_SPAdes_re-assembly_contigs.fa_assembly.RAST.CDS.1986 and bin27_SPAdes_re-assembly_contigs.fa_assembly.RAST.CDS.1986_mRNA | -
L-Homoserine:NAD+ oxidoreductase | NAD + L-Homoserine <=> NADH + H+ + L-Aspartate4-semialdehyde | cytosol | 1.1.1.3 | bin27_SPAdes_re-assembly_contigs.fa_assembly.RAST.CDS.1258_mRNA and bin27_SPAdes_re-assembly_contigs.fa_assembly.RAST.CDS.1258 | -
L-Homoserine:NADP+ oxidoreductase | NADP + L-Homoserine <=> NADPH + H+ + L-Aspartate4-semialdehyde | cytosol | 1.1.1.3 | bin27_SPAdes_re-assembly_contigs.fa_assembly.RAST.CDS.1258_mRNA and bin27_SPAdes_re-assembly_contigs.fa_assembly.RAST.CDS.1258 | -
L-2,4-diaminobutyrate:2-oxoglutarate 4-aminotransferase | L-Glutamate + L-Aspartate4-semialdehyde <=> 2-Oxoglutarate + L-2,4-Diaminobutyrate | cytosol | 2.6.1.76, 2.6.1.- | bin27_SPAdes_re-assembly_contigs.fa_assembly.RAST.CDS.3053 and bin27_SPAdes_re-assembly_contigs.fa_assembly.RAST.CDS.3053_mRNA | -
L-2,4-diaminobutyrate acetyltransferase | Acetyl-CoA + L-2,4-Diaminobutyrate => CoA + H+ + N-gamma-Acetyldiaminobutyrate | cytosol | 2.3.1.178 | bin27_SPAdes_re-assembly_contigs.fa_assembly.RAST.CDS.1996 and bin27_SPAdes_re-assembly_contigs.fa_assembly.RAST.CDS.1996_mRNA | -
Ectoine hydro-lyase | N-gamma-Acetyldiaminobutyrate <=> H2O + Ectoine | cytosol | 4.2.1.108 | bin27_SPAdes_re-assembly_contigs.fa_assembly.RAST.CDS.3052_mRNA and bin27_SPAdes_re-assembly_contigs.fa_assembly.RAST.CDS.3052 | -
O-phospho-L-serine phosphohydrolase | H2O + phosphoserine => Phosphate + L-Serine | cytosol | 3.1.3.3 | bin27_SPAdes_re-assembly_contigs.fa_assembly.RAST.CDS.2083_mRNA and bin27_SPAdes_re-assembly_contigs.fa_assembly.RAST.CDS.1856 and bin27_SPAdes_re-assembly_contigs.fa_assembly.RAST.CDS.1856_mRNA and bin27_SPAdes_re-assembly_contigs.fa_assembly.RAST.CDS.2681 and bin27_SPAdes_re-assembly_contigs.fa_assembly.RAST.CDS.2083 and bin27_SPAdes_re-assembly_contigs.fa_assembly.RAST.CDS.2681_mRNA | -
L-serine ammonia-lyase | L-Serine => NH3 + Pyruvate | cytosol | 4.3.1.17, 4.3.1.19 | bin27_SPAdes_re-assembly_contigs.fa_assembly.RAST.CDS.2873 | -
5,10-Methylenetetrahydrofolate:glycine hydroxymethyltransferase | H2O + Glycine + 5-10-Methylenetetrahydrofolate <=> L-Serine + Tetrahydrofolate | cytosol | 2.1.2.1 | bin27_SPAdes_re-assembly_contigs.fa_assembly.RAST.CDS.1696_mRNA and bin27_SPAdes_re-assembly_contigs.fa_assembly.RAST.CDS.1696 | -
L-Serine:glyoxylate aminotransferase | Glyoxalate + L-Serine <=> Glycine + Hydroxypyruvate | cytosol | 2.6.1.45 | bin27_SPAdes_re-assembly_contigs.fa_assembly.RAST.CDS.411_mRNA and bin27_SPAdes_re-assembly_contigs.fa_assembly.RAST.CDS.411 | -
L-serine hydro-lyase [adding 1-C-(indol-3-yl)glycerol 3-phosphate; L-tryptophan and glyceraldehyde-3-phosphate-forming] | L-Serine + Indoleglycerol phosphate => H2O + L-Tryptophan + Glyceraldehyde3-phosphate | cytosol | 4.2.1.20 | bin27_SPAdes_re-assembly_contigs.fa_assembly.RAST.CDS.1506 and bin27_SPAdes_re-assembly_contigs.fa_assembly.RAST.CDS.1505 and bin27_SPAdes_re-assembly_contigs.fa_assembly.RAST.CDS.1506_mRNA and bin27_SPAdes_re-assembly_contigs.fa_assembly.RAST.CDS.1505_mRNA | -
3-Phospho-D-glycerate:NAD+ 2-oxidoreductase | NAD + 3-Phosphoglycerate <=> NADH + H+ + 3-Phosphonooxypyruvate | cytosol | 1.1.1.95 | bin27_SPAdes_re-assembly_contigs.fa_assembly.RAST.CDS.619_mRNA and bin27_SPAdes_re-assembly_contigs.fa_assembly.RAST.CDS.619 | -
ATP:L-homoserine O-phosphotransferase | ATP + L-Homoserine => ADP + H+ + O-Phospho-L-homoserine | cytosol | 2.7.1.39 | - | -
O-phospho-L-homoserine phosphate-lyase (adding water;L-threonine-forming) | H2O + O-Phospho-L-homoserine => Phosphate + L-Threonine | cytosol | 4.2.99.2, 4.2.3.1 | bin27_SPAdes_re-assembly_contigs.fa_assembly.RAST.CDS.2475 and bin27_SPAdes_re-assembly_contigs.fa_assembly.RAST.CDS.2475_mRNA | -
L-threonine ammonia-lyase (2-oxobutanoate-forming) | L-Threonine => NH3 + 2-Oxobutyrate | cytosol | 4.3.1.19 | bin27_SPAdes_re-assembly_contigs.fa_assembly.RAST.CDS.2873 | -

Genes: bin27_SPAdes_re-assembly_contigs.fa_assembly.RAST.CDS.2873, bin27_SPAdes_re-assembly_contigs.fa_assembly.RAST.CDS.1473_mRNA, bin27_SPAdes_re-assembly_contigs.fa_assembly.RAST.CDS.1473, bin27_SPAdes_re-assembly_contigs.fa_assembly.RAST.CDS.1696_mRNA, bin27_SPAdes_re-assembly_contigs.fa_assembly.RAST.CDS.1696, bin27_SPAdes_re-assembly_contigs.fa_assembly.RAST.CDS.1258_mRNA, bin27_SPAdes_re-assembly_contigs.fa_assembly.RAST.CDS.1258, bin27_SPAdes_re-assembly_contigs.fa_assembly.RAST.CDS.1986, bin27_SPAdes_re-assembly_contigs.fa_assembly.RAST.CDS.1986_mRNA, bin27_SPAdes_re-assembly_contigs.fa_assembly.RAST.CDS.411_mRNA, bin27_SPAdes_re-assembly_contigs.fa_assembly.RAST.CDS.411, bin27_SPAdes_re-assembly_contigs.fa_assembly.RAST.CDS.1996, bin27_SPAdes_re-assembly_contigs.fa_assembly.RAST.CDS.1996_mRNA, bin27_SPAdes_re-assembly_contigs.fa_assembly.RAST.CDS.2083_mRNA, bin27_SPAdes_re-assembly_contigs.fa_assembly.RAST.CDS.1856, bin27_SPAdes_re-assembly_contigs.fa_assembly.RAST.CDS.1856_mRNA, bin27_SPAdes_re-assembly_contigs.fa_assembly.RAST.CDS.2681, bin27_SPAdes_re-assembly_contigs.fa_assembly.RAST.CDS.2083, bin27_SPAdes_re-assembly_contigs.fa_assembly.RAST.CDS.2681_mRNA, bin27_SPAdes_re-assembly_contigs.fa_assembly.RAST.CDS.2475, bin27_SPAdes_re-assembly_contigs.fa_assembly.RAST.CDS.2475_mRNA, bin27_SPAdes_re-assembly_contigs.fa_assembly.RAST.CDS.3052_mRNA, bin27_SPAdes_re-assembly_contigs.fa_assembly.RAST.CDS.3052, bin27_SPAdes_re-assembly_contigs.fa_assembly.RAST.CDS.619_mRNA, bin27_SPAdes_re-assembly_contigs.fa_assembly.RAST.CDS.619, bin27_SPAdes_re-assembly_contigs.fa_assembly.RAST.CDS.3053, bin27_SPAdes_re-assembly_contigs.fa_assembly.RAST.CDS.3053_mRNA, bin27_SPAdes_re-assembly_contigs.fa_assembly.RAST.CDS.1506, bin27_SPAdes_re-assembly_contigs.fa_assembly.RAST.CDS.1505, bin27_SPAdes_re-assembly_contigs.fa_assembly.RAST.CDS.1506_mRNA, bin27_SPAdes_re-assembly_contigs.fa_assembly.RAST.CDS.1505_mRNA

Subsystem: Glycine, serine and threonine metabolism